Methane metabolism in Gardnerella vaginalis
Subsystem of 2702.425 (emmamglass/bacterialvaginosis_interactions), a genome-scale metabolic model of Gardnerella vaginalis. It holds 3 reactions and 3 genes.
The model file names no subsystems; reactions are grouped by the subsystem or pathway that their identifiers have in BiGG, VMH, KEGG or MetaCyc, so a group may be only a fragment of its pathway.
Identifiers like cthm:CFE_0172 are KEGG genes, often of other species, which seem to stand in for this genome's matching genes.

reaction | equation | compartment | EC | gene rule | PMID
rxn33380_c: carbon-monoxide,water:ferredoxin oxidoreductase | CO2 + 3 H+ + Reducedferredoxin ⇌ CO + H2O + Oxidizedferredoxin | cytosol | 1.2.7.4 | cthm:CFE_0172 | -
rxn31335_c: Fructose-Bisphosphate Aldolase, Putative | Glycerone-phosphate + Glyceraldehyde3-phosphate ⇌ D-fructose-1,6-bisphosphate | cytosol | 4.1.2.13 | gvg:HMPREF0421_20056 | -
rxn03644_c: D-Arabino-Hex-3-Ulose-6-Phosphate Isomerase | D-arabino-6-Phospho-hex-3-ulose ⇌ D-fructose-6-phosphate | cytosol | 5.3.1.27 | gvg:HMPREF0421_21239 | -